One subsystem of KBase model GCF_000020645.1, a genome-scale metabolic model of Pelodictyon phaeoclathratiforme BU-1: 10 reactions and 8 genes.
The model file names no subsystems; reactions are grouped by the subsystem or pathway that their identifiers have in BiGG, VMH, KEGG or MetaCyc, so a group may be only a fragment of its pathway.

reaction | equation | compartment | EC | gene rule | PMID
N-Ribosylnicotinamide:orthophosphate ribosyltransferase | Phosphate + N-Ribosylnicotinamide <-> H+ + Nicotinamide + Ribose 1-phosphate | cytosol | 2.4.2.1 | PPHA_RS10260 | -
Nicotinate D-ribonucleoside:orthophosphate ribosyltransferase | Phosphate + Nicotinate D-ribonucleoside <-> H+ + Niacin + Ribose 1-phosphate | cytosol | 2.4.2.1 | PPHA_RS10260 | -
ATP:NAD+ 2'-phosphotransferase | ATP + NAD <-> NADP + ADP + H+ | cytosol | 2.7.1.23 | PPHA_RS13830 | -
L-aspartate:oxygen oxidoreductase | O2 + L-Aspartate -> H2O2 + H+ + Iminoaspartate | cytosol | 1.4.3.16 | PPHA_RS04250 | -
glycerone phosphate:iminosuccinate alkyltransferase (cyclizing) | Glycerone-phosphate + Iminoaspartate -> 2 H2O + Phosphate + Quinolinate | cytosol | 2.5.1.72 | PPHA_RS04300 | -
Nicotinate-nucleotide:pyrophosphate phosphoribosyltransferase (carboxylating) | H+ + PRPP + Quinolinate -> CO2 + PPi + Nicotinate ribonucleotide | cytosol | 2.4.2.19 | PPHA_RS12625 | -
ATP:nicotinamide-nucleotide adenylyltransferase | ATP + Nicotinate ribonucleotide <-> PPi + Deamido-NAD | cytosol | 2.7.7.1, 2.7.7.18 | PPHA_RS14170 | -
Deamido-NAD+:L-glutamine amido-ligase (AMP-forming) | H2O + ATP + L-Glutamine + Deamido-NAD -> NAD + PPi + AMP + L-Glutamate + 2 H+ | cytosol | 6.3.5.1 | PPHA_RS05275 | -
deamido-NAD+:ammonia ligase (AMP-forming) | ATP + NH3 + Deamido-NAD -> NAD + PPi + AMP + 2 H+ | cytosol | 6.3.1.5, 6.3.5.1 | PPHA_RS04245 | -
ATP:beta-D-ribosylnicotinate 5-phosphotransferase | ATP + Nicotinate D-ribonucleoside -> ADP + H+ + Nicotinate ribonucleotide | cytosol | 2.7.1.173, 2.7.1.22 | - | -

Subsystem: Nicotinate and nicotinamide metabolism